Transport [erm, er] in Saccharomyces cerevisiae S288C
Subsystem of Model Exported from COBRA Toolbox (hongzhonglu/yeast_GEM_multi_omics_analysis), a genome-scale metabolic model of Saccharomyces cerevisiae S288C. It holds 5 reactions and 1 gene.

- lignoceric acid (s_2869) <-> lignoceric acid (s_1085) in the cytoplasm. lignoceric acid transport, ER membrane-ER, no gene assigned.
- cerotic acid (s_2870) <-> cerotic acid (s_0507) in the cytoplasm. cerotic acid transport, ER membrane-ER, no gene assigned.
- ergosterol (s_0667) <-> ergosterol (s_3441) in the cytoplasm. ergosterol transport, ER-ER membrane, no gene assigned.
- phosphate (s_1323) -> phosphate (s_2966) in the cytoplasm. phosphate transport, ER-ER membrane, no gene assigned.
- cholesterol (s_3787) <-> cholesterol (s_3788) in the cytoplasm. Probable ATP-dependent permease, encoded by ADP1. added after new annotation (PR #142)